iGD1575_refined_model (diCenzo-GC/Tn-Core): D-Alanine metabolism
Organism: an organism or community that the file does not name
3 reactions and 3 genes.
The model file names no subsystems; reactions are grouped by the subsystem or pathway that their identifiers have in BiGG, VMH, KEGG or MetaCyc, so a group may be only a fragment of its pathway.

1. L-Alanine racemase (rxn00283_c0), EC 5.1.1.1
   L-Alanine ⇌ D-Alanine  (cytosol)
   Genes: smc00557
   Note: PROTEIN_ASSOCIATION:alr;KEGG_RID:R00401;PROTEIN_CLASS:5.1.1.1

2. D-Alanine:2-oxoglutarate aminotransferase (rxn00849_c0), EC 2.6.1.21
   2-Oxoglutarate + D-Alanine ⇌ Pyruvate + D-Glutamate  (cytosol)
   Genes: smc01047
   Note: PROTEIN_ASSOCIATION:(sma0093 or smc01047);KEGG_RID:R01148;PROTEIN_CLASS:2.6.1.21

3. D-AlanineD-Alanine ligase (ADP-forming) (rxn00851_c0), EC 6.3.2.4
   ATP + 2 D-Alanine → H+ + ADP + Phosphate + Ala-Ala  (cytosol)
   Genes: smc01871
   Note: PROTEIN_ASSOCIATION:ddl;KEGG_RID:R01150;PROTEIN_CLASS:6.3.2.4